AGORA2 Serratia marcescens LCT SM213: Exchange/demand reaction
Organism: Serratia marcescens LCT SM213
183 reactions and 102 genes.

1. Demand for ATP, Cytosolic (DM_atp_c_)
   ATP + Water → ADP + proton + hydrogenphosphate  (cytosol)

2. DNA replication (dreplication)
   → DNA replication  (cytosol)
   Genes: unknown genes and UUS_RS0108995 and UUS_RS0121405 and unknown genes and UUS_RS0117940 and UUS_RS0112555 and UUS_RS0117945 and unknown gene and UUS_RS0117930 and UUS_RS0122305 and UUS_RS0121555 and UUS_RS0101645 and UUS_RS0119795 and UUS_RS0112965 and UUS_RS0118740 and unknown gene and UUS_RS0121425 and UUS_RS0117260 and UUS_RS0100740 and UUS_RS0105190

3. Protein biosynthesis (pbiosynthesis)
   → Protein biosynthesis  (cytosol)
   Genes: UUS_RS0119755 and UUS_RS0122715 and UUS_RS0107745 and UUS_RS0107760 and UUS_RS0107735 and UUS_RS0116280 and UUS_RS0121830 and UUS_RS0122800 and UUS_RS0121825 and UUS_RS24860 and UUS_RS0122705 and UUS_RS0122845 and UUS_RS0116815 and UUS_RS0120360 and UUS_RS0112545 and UUS_RS0109910 and UUS_RS0116045 and UUS_RS0119005 and UUS_RS0122735 and UUS_RS0100830 and UUS_RS0122765 and UUS_RS0122780 and UUS_RS0114905 and UUS_RS0118485 and (UUS_RS24855 or UUS_RS0113020) and unknown gene and UUS_RS0122725 and UUS_RS0115775 and UUS_RS0112735 and UUS_RS0116145 and unknown gene and UUS_RS24515 and UUS_RS0116270 and UUS_RS0122750 and unknown gene and UUS_RS24885 and UUS_RS0114145 and UUS_RS0116825 and UUS_RS0114230 and UUS_RS0116820 and UUS_RS0107360 and UUS_RS0104555 and UUS_RS0107740 and UUS_RS0110580 and UUS_RS24845 and UUS_RS0117820 and UUS_RS0119870 and UUS_RS0122745 and UUS_RS0122760 and UUS_RS24870 and (UUS_RS0123070 or UUS_RS0111440) and UUS_RS0104495 and UUS_RS0122755 and UUS_RS0122775 and UUS_RS0122825 and UUS_RS0122770 and UUS_RS0122815 and UUS_RS0122785 and UUS_RS0114915 and UUS_RS24755 and UUS_RS0122820 and UUS_RS0122670 and UUS_RS0122790 and UUS_RS0122810 and UUS_RS0122740 and UUS_RS0122795 and UUS_RS0116275 and (UUS_RS24760 or UUS_RS0113015) and UUS_RS0116150 and UUS_RS0117815 and UUS_RS0107750 and UUS_RS0114160 and UUS_RS0109745 and unknown gene and UUS_RS24865 and UUS_RS0122720 and UUS_RS24715

4. RNA transcription (rtranscription)
   → RNA transcription  (cytosol)
   Genes: UUS_RS0119260 and UUS_RS0116805 and UUS_RS0114150 and UUS_RS0101150 and unknown gene and UUS_RS0117950 and UUS_RS0116810 and UUS_RS0121560 and UUS_RS0122710 and unknown genes and UUS_RS0116065 and UUS_RS0121530

Boundary reactions, cytosol, leaves the system: 4-Hydroxy-benzyl alcohol; 5-deoxyribose; 5-Methylthio-D-ribose; Hydroquinone.

Boundary reactions, cytosol, both ways: 4,5-dihydroxy-2,3-pentanedione; Produced biomass; Peptidoglycan polymer (n-1 subunits).

Boundary reactions, extracellular space, both ways: (S)-propane-1,2-diol; 1,5-Diaminopentane; meso-2,6-Diaminoheptanedioate; (3,4-dihydroxyphenyl)acetate; 3-Hydroxyphenylacetate; 4-Aminobutanoate; 5-Fluorouracil; 7-Aminoclonazepam; L-cysteate(1-); L-arabinitol; Acetate; Acetaldehyde; N-acetyl-D-glucosamine; cis-Aconitate; (R)-Acetoin; Adenosylcobalamin; 2-Oxoglutarate; D-alanine; L-alanine; L-alanyl-L-aspartate; L-alanyl-L-glutamine; L-alanyl-L-glutamate; L-alanylglycine; L-alanyl-L-histidine; L-alanyl-L-leucine; L-alanyl-L-threonine; Allantoin; 7-Amino Nitrozepam; Arbutin; L-arginine; arsenite; arsenate; L-aspartate; (R)-3-hydroxybutyrate; butanesulfonate; benzoate; Benzamide; calcium(2+); Cob(I)alamin; Cob(II)alamin; Cadmium; L-cysteinylglycine; Chloramphenicol; Choline; Citrate; Chloride; Carbon dioxide; Co2+; cytosine; Cu2+; Cyanate; Clonazepam; Gemcitabine; 2,2-Difluorodeoxyuridine; 2-deoxy-D-ribose; ethanesulfonate; Ethanol; 5-Fluorocytosine; Fe2+; Fe3+; Ferrichrome; Formate; D-Fructose; L-fucose; Fumarate; D-Galactose; D-Galactonate; galactitol; D-Galacturonate; D-Glucosamine; glycolaldehyde; D-glucose; D-gluconate; D-glucuronate; L-glutamine; L-glutamate; Glycine; Glycyl-L-asparagine; Glycyl-L-aspartate; glycine betaine; Glycerol; Glycerol 3-phosphate; Gly-Cys; Glycyl-L-glutamine; Glycyl-L-glutamate; Glycylleucine; Glycyl-L-methionine; Glycylphenylalanine; Glycylproline; Glycyl-L-tyrosine; proton; Water; Hexadecanoate (n-C16:0); hexanesulfonate; Hg2+; L-histidine; Hypoxanthine; L-isoleucine; Indole; myo-inositol; Isethionic acid; potassium; D-lactate; L-lactate; Lactulose; L-leucine; L-lysine; L-Lyxose; L-malate; Maltose; Maltohexaose; maltotriose; D-Mannose; D-Methionine; L-methionine; L-methionyl-L-alanine; L-methionine-R-sulfoxide; L-Methionine Sulfoxide; magnesium; Mn2+; D-Mannitol; 3-(n-Morpholino)Propanesulfonic Acid; methanesulfonate; Sodium; Nitrosochloramphenicol; Ammonium; NMN; Nitrite; Nitrate; Nitrazepam, Benzalin, Neozepam; O2; octadecanoate (n-C18:0); Ornithine; oxalate(2-); Lead; L-phenylalanine; Protoheme; keto-phenylpyruvate; hydrogenphosphate; (R)-Pantothenate; Diphosphate; Phenylpropanoate; L-proline; Putrescine; R406; R788 (Fostamatinib); D-ribose; Riboflavin; Salicin; D-glucitol.

Boundary reactions, extracellular space, both ways: D-serine; L-serine; Siroheme; sulfate; Spermidine; Succinate; Sucrose; sulfoacetate; Taurine; Thiamin; trimethylamine; Trehalose; L-tryptophan; thiosulfate(2-); tetradecanoate (n-C14:0); L-tyrosine; uracil; L-valine; Xanthine; xanthosine; aldehydo-D-xylose; Zinc.

Genes: UUS_RS0108995, UUS_RS0121405, UUS_RS0117940, UUS_RS0112555, UUS_RS0117945, UUS_RS0117930, UUS_RS0122305, UUS_RS0121555, UUS_RS0101645, UUS_RS0119795, UUS_RS0112965, UUS_RS0118740, UUS_RS0121425, UUS_RS0117260, UUS_RS0100740, UUS_RS0105190, UUS_RS0119755, UUS_RS0122715, UUS_RS0107745, UUS_RS0107760, UUS_RS0107735, UUS_RS0116280, UUS_RS0121830, UUS_RS0122800, UUS_RS0121825, UUS_RS24860, UUS_RS0122705, UUS_RS0122845, UUS_RS0116815, UUS_RS0120360, UUS_RS0112545, UUS_RS0109910, UUS_RS0116045, UUS_RS0119005, UUS_RS0122735, UUS_RS0100830, UUS_RS0122765, UUS_RS0122780, UUS_RS0114905, UUS_RS0118485, UUS_RS24855, UUS_RS0113020, UUS_RS0122725, UUS_RS0115775, UUS_RS0112735, UUS_RS0116145, UUS_RS24515, UUS_RS0116270, UUS_RS0122750, UUS_RS24885, UUS_RS0114145, UUS_RS0116825, UUS_RS0114230, UUS_RS0116820, UUS_RS0107360, UUS_RS0104555, UUS_RS0107740, UUS_RS0110580, UUS_RS24845, UUS_RS0117820, UUS_RS0119870, UUS_RS0122745, UUS_RS0122760, UUS_RS24870, UUS_RS0123070, UUS_RS0111440, UUS_RS0104495, UUS_RS0122755, UUS_RS0122775, UUS_RS0122825, UUS_RS0122770, UUS_RS0122815, UUS_RS0122785, UUS_RS0114915, UUS_RS24755, UUS_RS0122820, UUS_RS0122670, UUS_RS0122790, UUS_RS0122810, UUS_RS0122740, UUS_RS0122795, UUS_RS0116275, UUS_RS24760, UUS_RS0113015, UUS_RS0116150, UUS_RS0117815, UUS_RS0107750, UUS_RS0114160, UUS_RS0109745, UUS_RS24865, UUS_RS0122720, UUS_RS24715, UUS_RS0119260, UUS_RS0116805, UUS_RS0114150, UUS_RS0101150, UUS_RS0117950, UUS_RS0116810, UUS_RS0121560, UUS_RS0122710, UUS_RS0116065, UUS_RS0121530